A KEGG organism pathway
Organism: Pectobacterium brasiliense (Prokaryotes > Bacteria > Enterobacteria > Pectobacterium) (part 2 of 2)
Derived from the reference map by orthology, which does not show that the pathway is active here.

[Reaction sequence 9]
7. 2-Methoxy-6-all-trans-polyprenyl-1,4-benzoquinol => 5-Methoxy-2-methyl-3-(all-trans-polyprenyl)benzene-1,4-diol. Reaction R09737 (B5S52_20935), as in step 7 of reaction sequence 5.
8. 5-Methoxy-2-methyl-3-(all-trans-polyprenyl)benzene-1,4-diol => 3-Demethylubiquinol. 5-Methoxy-2-methyl-3-(all-trans-polyprenyl)benzene-1,4-diol + Prephenate + Acceptor <=> 3-Demethylubiquinol + Phenylpyruvate + CO2 + Reduced acceptor (R13441, EC 1.97.1.15). Catalysed by 2-(all-trans-polyprenyl)phenol 6-hydroxylase (prephenate) UbiU: B5S52_18630; 2-(all-trans-polyprenyl)phenol 6-hydroxylase (prephenate) UbiV: B5S52_18635.
9. 3-Demethylubiquinol => Ubiquinol. Reaction R12657 (B5S52_16000), as in step 9 of reaction sequence 5.

[Reaction sequence 10]
1. D-Erythrose 4-phosphate <=> 4-Phospho-D-erythronate. D-Erythrose 4-phosphate + NAD+ + H2O <=> 4-Phospho-D-erythronate + NADH + H+ (R01825, EC 1.2.1.72). Catalysed by D-erythrose 4-phosphate dehydrogenase: B5S52_03025.
2. 4-Phospho-D-erythronate <=> 2-Oxo-3-hydroxy-4-phosphobutanoate. 4-Phospho-D-erythronate + NAD+ <=> 2-Oxo-3-hydroxy-4-phosphobutanoate + NADH + H+ (R04210, EC 1.1.1.290). Catalysed by erythronate-4-phosphate dehydrogenase: B5S52_07490.
3. 2-Oxo-3-hydroxy-4-phosphobutanoate <=> O-Phospho-4-hydroxy-L-threonine. O-Phospho-4-hydroxy-L-threonine + 2-Oxoglutarate <=> 2-Oxo-3-hydroxy-4-phosphobutanoate + L-Glutamate (R05085, EC 2.6.1.52). Catalysed by phosphoserine aminotransferase: B5S52_13030.
4. O-Phospho-4-hydroxy-L-threonine => 2-Amino-3-oxo-4-phosphonooxybutyrate. O-Phospho-4-hydroxy-L-threonine + NAD+ <=> 2-Amino-3-oxo-4-phosphonooxybutyrate + NADH + H+ (R05681, EC 1.1.1.262). Catalysed by 4-hydroxythreonine-4-phosphate dehydrogenase: B5S52_03300.
5. 2-Amino-3-oxo-4-phosphonooxybutyrate => 3-Amino-2-oxopropyl phosphate. 2-Amino-3-oxo-4-phosphonooxybutyrate <=> 3-Amino-2-oxopropyl phosphate + CO2 (R07406, EC 1.1.1.262). Catalysed by 4-hydroxythreonine-4-phosphate dehydrogenase: B5S52_03300.
6. 3-Amino-2-oxopropyl phosphate => Pyridoxine phosphate. 3-Amino-2-oxopropyl phosphate + 1-Deoxy-D-xylulose 5-phosphate <=> Pyridoxine phosphate + Orthophosphate + 2 H2O (R05838, EC 2.6.99.2). Catalysed by pyridoxine 5-phosphate synthase: B5S52_06275.
7. Pyridoxine phosphate => Pyridoxal phosphate. Pyridoxine phosphate + Oxygen <=> Hydrogen peroxide + Pyridoxal phosphate (R00278, EC 1.4.3.5). Catalysed by pyridoxamine 5'-phosphate oxidase: B5S52_09880.

[Reaction sequence 11]
1. L-Glutamine => Carbamoyl phosphate. 2 ATP + L-Glutamine + HCO3- + H2O <=> 2 ADP + Orthophosphate + L-Glutamate + Carbamoyl phosphate (R00575, EC 6.3.5.5). Catalysed by carbamoyl-phosphate synthase large subunit: carB (B5S52_03240); carbamoyl-phosphate synthase small subunit: B5S52_03235.
2. Carbamoyl phosphate => N-Carbamoyl-L-aspartate. Carbamoyl phosphate + L-Aspartate <=> Orthophosphate + N-Carbamoyl-L-aspartate (R01397, EC 2.1.3.2). Catalysed by aspartate carbamoyltransferase catalytic subunit: B5S52_19905; aspartate carbamoyltransferase regulatory subunit: B5S52_19910.
3. N-Carbamoyl-L-aspartate => (S)-Dihydroorotate. (S)-Dihydroorotate + H2O <=> N-Carbamoyl-L-aspartate (R01993, EC 3.5.2.3). Catalysed by dihydroorotase: B5S52_08790.
4. (S)-Dihydroorotate => Orotate. (S)-Dihydroorotate + Quinone <=> Orotate + Hydroquinone (R01868, EC 1.3.5.2). Catalysed by dihydroorotate dehydrogenase: B5S52_12750.
5. Orotate + 5-Phospho-alpha-D-ribose 1-diphosphate => Orotidine 5'-phosphate. Orotidine 5'-phosphate + Diphosphate <=> Orotate + 5-Phospho-alpha-D-ribose 1-diphosphate (R01870, EC 2.4.2.10). Catalysed by orotate phosphoribosyltransferase: B5S52_21165.
6. Orotidine 5'-phosphate => UMP. Orotidine 5'-phosphate <=> UMP + CO2 (R00965, EC 4.1.1.23). Catalysed by orotidine-5'-phosphate decarboxylase: B5S52_09995.

[Reaction sequence 12]
1. UMP <=> UDP. ATP + UMP <=> ADP + UDP (R00158, EC 2.7.4.22). Catalysed by uridylate kinase: B5S52_16805.
2. UDP <=> UTP. ATP + UDP <=> ADP + UTP (R00156, EC 2.7.4.6). Catalysed by nucleoside-diphosphate kinase: B5S52_06530.
3. UTP => CTP. ATP + UTP + Ammonia <=> ADP + Orthophosphate + CTP (R00571, EC 6.3.4.2). Catalysed by CTP synthase: pyrG (B5S52_04735). Alternatively: ATP + UTP + L-Glutamine + H2O <=> ADP + Orthophosphate + CTP + L-Glutamate (R00573, EC 6.3.4.2). Catalysed by CTP synthase: pyrG.
4. CTP <=> CDP. ATP + CDP <=> ADP + CTP (R00570, EC 2.7.4.6). Catalysed by nucleoside-diphosphate kinase: B5S52_06530.

[Reaction sequence 13]
1. L-Aspartate => Iminoaspartate. L-Aspartate + Oxygen <=> Iminoaspartate + Hydrogen peroxide (R00481, EC 1.4.3.16). Catalysed by L-aspartate oxidase: B5S52_06220.
2. Iminoaspartate => Quinolinate. Quinolinate + 2 H2O + Orthophosphate <=> Iminoaspartate + Glycerone phosphate (R04292, EC 2.5.1.72). Catalysed by quinolinate synthase: B5S52_15245.
3. Quinolinate => Nicotinate D-ribonucleotide. Nicotinate D-ribonucleotide + Diphosphate + CO2 <=> Quinolinate + 5-Phospho-alpha-D-ribose 1-diphosphate (R03348, EC 2.4.2.19). Catalysed by nicotinate-nucleotide pyrophosphorylase (carboxylating): B5S52_03625.
4. Nicotinate D-ribonucleotide => Deamino-NAD+. ATP + Nicotinate D-ribonucleotide <=> Diphosphate + Deamino-NAD+ (R03005, EC 2.7.7.18). Catalysed by nicotinate-nucleotide adenylyltransferase: B5S52_15680.
5. Deamino-NAD+ => NAD+. ATP + Deamino-NAD+ + Ammonia <=> AMP + Diphosphate + NAD+ (R00189, EC 6.3.1.5). Catalysed by NAD+ synthase: B5S52_12185.

[Reaction sequence 14]
1. L-Valine <=> 3-Methyl-2-oxobutanoic acid. L-Valine + 2-Oxoglutarate <=> 3-Methyl-2-oxobutanoic acid + L-Glutamate (R01214, EC 2.6.1.42). Catalysed by branched-chain amino acid aminotransferase: B5S52_01070, B5S52_08040.
2. 3-Methyl-2-oxobutanoic acid => 2-Dehydropantoate. 5,10-Methylenetetrahydrofolate + 3-Methyl-2-oxobutanoic acid + H2O <=> Tetrahydrofolate + 2-Dehydropantoate (R01226, EC 2.1.2.11). Catalysed by 3-methyl-2-oxobutanoate hydroxymethyltransferase: B5S52_05995.
3. 2-Dehydropantoate => (R)-Pantoate. (R)-Pantoate + NADP+ <=> 2-Dehydropantoate + NADPH + H+ (R02472, EC 1.1.1.169). Catalysed by 2-dehydropantoate 2-reductase: B5S52_14195, B5S52_16340.
4. New starting compound: L-Aspartate => beta-Alanine. L-Aspartate <=> beta-Alanine + CO2 (R00489, EC 4.1.1.11). Catalysed by aspartate 1-decarboxylase: B5S52_05985.
5. (R)-Pantoate + beta-Alanine => Pantothenate. ATP + (R)-Pantoate + beta-Alanine <=> AMP + Diphosphate + Pantothenate (R02473, EC 6.3.2.1). Catalysed by pantoate--beta-alanine ligase: B5S52_05990.

[Reaction sequence 15]
1. Pantothenate => D-4'-Phosphopantothenate. ATP + Pantothenate <=> ADP + D-4'-Phosphopantothenate (R03018, EC 2.7.1.33). Catalysed by type I pantothenate kinase: B5S52_20815.
2. D-4'-Phosphopantothenate => (R)-4'-Phosphopantothenoyl-L-cysteine. CTP + D-4'-Phosphopantothenate + L-Cysteine <=> CMP + Diphosphate + (R)-4'-Phosphopantothenoyl-L-cysteine (R04231, EC 6.3.2.5). Catalysed by phosphopantothenoylcysteine decarboxylase / phosphopantothenate---cysteine ligase: B5S52_21150.
3. (R)-4'-Phosphopantothenoyl-L-cysteine => Pantetheine 4'-phosphate. (R)-4'-Phosphopantothenoyl-L-cysteine <=> Pantetheine 4'-phosphate + CO2 (R03269, EC 4.1.1.36). Catalysed by phosphopantothenoylcysteine decarboxylase / phosphopantothenate---cysteine ligase: B5S52_21150.
4. Pantetheine 4'-phosphate => Dephospho-CoA. ATP + Pantetheine 4'-phosphate <=> Diphosphate + Dephospho-CoA (R03035, EC 2.7.7.3). Catalysed by pantetheine-phosphate adenylyltransferase: B5S52_21120.
5. Dephospho-CoA => CoA. ATP + Dephospho-CoA <=> ADP + CoA (R00130, EC 2.7.1.24). Catalysed by dephospho-CoA kinase: B5S52_03600.

[Reaction sequence 16]
1. Pimeloyl-[acyl-carrier protein] => 8-Amino-7-oxononanoate. Pimeloyl-[acyl-carrier protein] + L-Alanine <=> 8-Amino-7-oxononanoate + Acyl-carrier protein + CO2 (R10124, EC 2.3.1.47). Catalysed by 8-amino-7-oxononanoate synthase: B5S52_13995.
2. New starting compound: Pimeloyl-CoA => 8-Amino-7-oxononanoate. Pimeloyl-CoA + L-Alanine <=> 8-Amino-7-oxononanoate + CoA + CO2 (R03210, EC 2.3.1.47). Catalysed by 8-amino-7-oxononanoate synthase: B5S52_13995.
3. 8-Amino-7-oxononanoate => 7,8-Diaminononanoate. S-Adenosyl-L-methionine + 8-Amino-7-oxononanoate <=> S-Adenosyl-4-methylthio-2-oxobutanoate + 7,8-Diaminononanoate (R03231, EC 2.6.1.62). Catalysed by adenosylmethionine---8-amino-7-oxononanoate aminotransferase: B5S52_14005.
4. 7,8-Diaminononanoate => Dethiobiotin. ATP + 7,8-Diaminononanoate + CO2 <=> ADP + Orthophosphate + Dethiobiotin (R03182, EC 6.3.3.3). Catalysed by dethiobiotin synthetase: B5S52_11420, B5S52_13985.
5. Dethiobiotin => Biotin. Dethiobiotin + Sulfur donor + 2 S-Adenosyl-L-methionine + 2 e- + 2 H+ <=> Biotin + 2 L-Methionine + 2 5'-Deoxyadenosine (R01078, EC 2.8.1.6). Catalysed by biotin synthase: B5S52_14000.

[Reaction sequence 17]
1. GTP => (8S)-3',8-Cyclo-7,8-dihydroguanosine 5'-triphosphate. GTP + S-Adenosyl-L-methionine + Reduced acceptor <=> (8S)-3',8-Cyclo-7,8-dihydroguanosine 5'-triphosphate + 5'-Deoxyadenosine + L-Methionine + Acceptor (R09394, EC 4.1.99.22). Catalysed by GTP 3',8-cyclase: B5S52_13940.
2. (8S)-3',8-Cyclo-7,8-dihydroguanosine 5'-triphosphate => Precursor Z. (8S)-3',8-Cyclo-7,8-dihydroguanosine 5'-triphosphate + H2O <=> Precursor Z + Diphosphate (R11372, EC 4.6.1.17). Catalysed by cyclic pyranopterin monophosphate synthase: B5S52_13930.
3. Precursor Z => Molybdopterin. Precursor Z + 2 Thiocarboxy-[sulfur-carrier protein] <=> Molybdopterin + 2 Sulfur-carrier protein (R09395, EC 2.8.1.12). Catalysed by molybdopterin synthase catalytic subunit: moaE (B5S52_13920).
4. Molybdopterin => Adenylated molybdopterin. ATP + Molybdopterin <=> Diphosphate + Adenylated molybdopterin (R09726, EC 2.7.7.75). Catalysed by molybdopterin adenylyltransferase: B5S52_13935; molybdopterin adenylyltransferase: B5S52_03165.
5. Adenylated molybdopterin => Molybdoenzyme molybdenum cofactor. Adenylated molybdopterin + Molybdate <=> Molybdoenzyme molybdenum cofactor + AMP + H2O (R09735, EC 2.10.1.1). Catalysed by molybdopterin molybdotransferase: B5S52_14050.

[Reaction sequence 18]
1. IMP => N6-(1,2-Dicarboxyethyl)-AMP. GTP + IMP + L-Aspartate <=> GDP + Orthophosphate + N6-(1,2-Dicarboxyethyl)-AMP (R01135, EC 6.3.4.4). Catalysed by adenylosuccinate synthase: B5S52_02950.
2. N6-(1,2-Dicarboxyethyl)-AMP => AMP. N6-(1,2-Dicarboxyethyl)-AMP <=> Fumarate + AMP (R01083, EC 4.3.2.2). Catalysed by adenylosuccinate lyase: B5S52_01240, B5S52_12340.
3. AMP => ADP. ATP + AMP <=> 2 ADP (R00127, EC 2.7.4.3). Catalysed by adenylate kinase: B5S52_16110.
4. ADP => ATP. ATP + NDP <=> ADP + Nucleoside triphosphate (R00331, EC 2.7.4.6). Catalysed by nucleoside-diphosphate kinase: B5S52_06530.

[Reaction sequence 19]
1. Octanoyl-[acp] => [Lipoyl-carrier protein E2]-N6-octanoyl-L-lysine. Octanoyl-[acp] + Lipoyl-carrier protein E2 <=> [Lipoyl-carrier protein E2]-N6-octanoyl-L-lysine + Acyl-carrier protein (R12427, EC 2.3.1.181). Catalysed by lipoyl(octanoyl) transferase: B5S52_15720.
2. [Lipoyl-carrier protein E2]-N6-octanoyl-L-lysine => Enzyme N6-(dihydrolipoyl)lysine. [Lipoyl-carrier protein E2]-N6-octanoyl-L-lysine + [Fe-S] cluster scaffold protein carrying a [4Fe-4S]2+ cluster + 2 S-Adenosyl-L-methionine + 2 Reduced [2Fe-2S] ferredoxin + 8 H+ <=> Enzyme N6-(dihydrolipoyl)lysine + [Fe-S] cluster scaffold protein + 2 Hydrogen sulfide + 4 Fe2+ + 2 L-Methionine + 2 5'-Deoxyadenosine + 2 Oxidized [2Fe-2S] ferredoxin (R12423, EC 2.8.1.8). Catalysed by lipoyl synthase: B5S52_15725.
3. From the substrate of step 1: Octanoyl-[acp] => [Glycine cleavage system H]-N6-octanoyl-L-lysine. Octanoyl-[acp] + Glycine cleavage system H <=> [Glycine cleavage system H]-N6-octanoyl-L-lysine + Acyl-carrier protein (R12428, EC 2.3.1.181). Catalysed by lipoyl(octanoyl) transferase: B5S52_15720.
4. [Glycine cleavage system H]-N6-octanoyl-L-lysine => Dihydrolipoylprotein. [Glycine cleavage system H]-N6-octanoyl-L-lysine + [Fe-S] cluster scaffold protein carrying a [4Fe-4S]2+ cluster + 2 S-Adenosyl-L-methionine + 2 Reduced [2Fe-2S] ferredoxin + 8 H+ <=> Dihydrolipoylprotein + [Fe-S] cluster scaffold protein + 2 Hydrogen sulfide + 4 Fe2+ + 2 L-Methionine + 2 5'-Deoxyadenosine + 2 Oxidized [2Fe-2S] ferredoxin (R12424, EC 2.8.1.8). Catalysed by lipoyl synthase: B5S52_15725.

[Reaction sequence 20]
1. L-Glutamate => gamma-L-Glutamyl-L-cysteine. ATP + L-Glutamate + L-Cysteine <=> ADP + Orthophosphate + gamma-L-Glutamyl-L-cysteine (R00894, EC 6.3.2.2). Catalysed by glutamate---cysteine ligase: B5S52_05730.
2. gamma-L-Glutamyl-L-cysteine => Glutathione. ATP + gamma-L-Glutamyl-L-cysteine + Glycine <=> ADP + Orthophosphate + Glutathione (R00497, EC 6.3.2.3). Catalysed by glutathione synthase: B5S52_02975.

[Reaction sequence 21 (genes listed for only part of it)]
1. Tetrahydrofolate => 5,10-Methylenetetrahydrofolate. 5,10-Methylenetetrahydrofolate + Glycine + H2O <=> Tetrahydrofolate + L-Serine (R00945, EC 2.1.2.1). Catalysed by glycine hydroxymethyltransferase: glyA (B5S52_02310), B5S52_06400.
2. 5,10-Methylenetetrahydrofolate <=> 5,10-Methenyltetrahydrofolate. 5,10-Methylenetetrahydrofolate + NADP+ <=> 5,10-Methenyltetrahydrofolate + NADPH (R01220, EC 1.5.1.5). Catalysed by methylenetetrahydrofolate dehydrogenase (NADP+) / methenyltetrahydrofolate cyclohydrolase: B5S52_06980.
3. 5,10-Methenyltetrahydrofolate <=> 10-Formyltetrahydrofolate. 5,10-Methenyltetrahydrofolate + H2O <=> 10-Formyltetrahydrofolate + H+ (R01655, EC 3.5.4.9). Catalysed by methylenetetrahydrofolate dehydrogenase (NADP+) / methenyltetrahydrofolate cyclohydrolase: B5S52_06980.
4. 10-Formyltetrahydrofolate => Tetrahydrofolate. Reaction R00943. No gene is listed for this step.

[Further reactions]
Cob(II)yrinate a,c diamide => Adenosyl cobyrinate a,c diamide. 2 ATP + 2 Cob(II)yrinate a,c diamide + [Reduced NADPH---hemoprotein reductase] <=> 2 Triphosphate + 2 Adenosyl cobyrinate a,c diamide + [Oxidized NADPH---hemoprotein reductase] (R12184, EC 2.5.1.17). Catalysed by cob(I)alamin adenosyltransferase: B5S52_11585.
Coproporphyrin III => Fe-coproporphyrin III. Fe-coproporphyrin III + 2 H+ <=> Coproporphyrin III + Fe2+ (R11329, EC 4.99.1.9). Catalysed by protoporphyrin/coproporphyrin ferrochelatase: B5S52_16105.
D-Fructose 6-phosphate => D-Mannose 6-phosphate. D-Mannose 6-phosphate <=> D-Fructose 6-phosphate (R00772, EC 5.3.1.8). Catalysed by mannose-6-phosphate isomerase: B5S52_11450.
D-Glucose 1-phosphate => UDP-glucose. UTP + D-Glucose 1-phosphate <=> Diphosphate + UDP-glucose (R00289, EC 2.7.7.9). Catalysed by UTP--glucose-1-phosphate uridylyltransferase: B5S52_11730, B5S52_14930.
UDP-glucose => UDP-glucuronate. UDP-glucose + H2O + 2 NAD+ <=> UDP-glucuronate + 2 NADH + 2 H+ (R00286, EC 1.1.1.22). Catalysed by UDPglucose 6-dehydrogenase: B5S52_07000.
Thiamin monophosphate => Thiamine. Thiamin monophosphate + H2O <=> Thiamine + Orthophosphate (R02135, EC 3.1.3.1). Catalysed by alkaline phosphatase: B5S52_01575.
8-Amino-7-(carboxyamino)nonanoate => Dethiobiotin. 8-Amino-7-(carboxyamino)nonanoate + ATP <=> Dethiobiotin + ADP + Orthophosphate (R12934, EC 6.3.3.3). Catalysed by dethiobiotin synthetase: B5S52_11420, B5S52_13985.
Chorismate => 4-Amino-4-deoxychorismate. Chorismate + L-Glutamine <=> 4-Amino-4-deoxychorismate + L-Glutamate (R01716, EC 2.6.1.85). Catalysed by para-aminobenzoate synthetase component II: B5S52_01955; para-aminobenzoate synthetase component I: pabB (B5S52_11990).
4-Amino-4-deoxychorismate => 4-Aminobenzoate. 4-Amino-4-deoxychorismate <=> 4-Aminobenzoate + Pyruvate (R05553, EC 4.1.3.38). Catalysed by 4-amino-4-deoxychorismate lyase: B5S52_08860.
Phylloquinone => Phylloquinol. Phylloquinone + NADH + H+ <=> Phylloquinol + NAD+ (R03816, EC 1.6.5.2). Catalysed by NAD(P)H dehydrogenase (quinone): B5S52_17385; NAD(P)H dehydrogenase (quinone): B5S52_04535; NAD(P)H dehydrogenase (quinone): B5S52_22210.
Heme => Heme O. Heme + H2O + trans,trans-Farnesyl diphosphate <=> Heme O + Diphosphate (R07411, EC 2.5.1.141). Catalysed by heme o synthase: B5S52_16325.
GTP => 7,8-Dihydroneopterin 3'-triphosphate. GTP + H2O <=> 7,8-Dihydroneopterin 3'-triphosphate + Formate (R00424, EC 3.5.4.16). Catalysed by GTP cyclohydrolase IA: B5S52_13355.
7,8-Dihydroneopterin 3'-triphosphate => 6-Pyruvoyltetrahydropterin. 7,8-Dihydroneopterin 3'-triphosphate <=> 6-Pyruvoyltetrahydropterin + Triphosphate (R04286, EC 4.2.3.12). Catalysed by 6-pyruvoyltetrahydropterin/6-carboxytetrahydropterin synthase: B5S52_04795.
4-Methyl-5-(2-phosphooxyethyl)thiazole + 4-Amino-5-hydroxymethyl-2-methylpyrimidine diphosphate => Thiamin monophosphate. 4-Amino-5-hydroxymethyl-2-methylpyrimidine diphosphate + 4-Methyl-5-(2-phosphooxyethyl)thiazole <=> Diphosphate + Thiamin monophosphate (R03223, EC 2.5.1.3). Catalysed by thiamine-phosphate pyrophosphorylase: B5S52_20705.
Menaquinone => Menaquinol. Menaquinone + H+ + NADH <=> Menaquinol + NAD+ (R02964, EC 1.6.5.2). Catalysed by NAD(P)H dehydrogenase (quinone): B5S52_17385; NAD(P)H dehydrogenase (quinone): B5S52_04535; NAD(P)H dehydrogenase (quinone): B5S52_22210.
NAD+ => NADP+. ATP + NAD+ <=> ADP + NADP+ (R00104, EC 2.7.1.23). Catalysed by NAD+ kinase: ppnK (B5S52_17920).
Dihydrofolate <=> Folate. Dihydrofolate + NAD+ <=> Folate + NADH + H+ (R02235, EC 1.5.1.3). Catalysed by dihydrofolate reductase: folA.
Folate => Tetrahydrofolate. Tetrahydrofolate + 2 NAD+ <=> Folate + 2 NADH + 2 H+ (R00937, EC 1.5.1.3). Catalysed by dihydrofolate reductase: folA.
Tetrahydrofolate <=> THF-L-glutamate. ATP + Tetrahydrofolate + L-Glutamate <=> ADP + Orthophosphate + THF-L-glutamate (R00942, EC 6.3.2.17). Catalysed by dihydrofolate synthase / folylpolyglutamate synthase: B5S52_07520.
Folate => Tetrahydrofolate. Tetrahydrofolate + 2 NADP+ <=> Folate + 2 NADPH + 2 H+ (R00940, EC 1.5.1.3). Catalysed by dihydrofolate reductase: folA.
Dihydrofolate <=> Folate. Dihydrofolate + NADP+ <=> Folate + NADPH + H+ (R02236, EC 1.5.1.3). Catalysed by dihydrofolate reductase: folA.
4-Amino-5-hydroxymethyl-2-methylpyrimidine => 4-Amino-2-methyl-5-(phosphooxymethyl)pyrimidine. ATP + 4-Amino-5-hydroxymethyl-2-methylpyrimidine <=> ADP + 4-Amino-2-methyl-5-(phosphooxymethyl)pyrimidine (R03471, EC 2.7.1.49). Catalysed by hydroxymethylpyrimidine/phosphomethylpyrimidine kinase: B5S52_06735.
5-(2-Hydroxyethyl)-4-methylthiazole => 4-Methyl-5-(2-phosphooxyethyl)thiazole. ATP + 5-(2-Hydroxyethyl)-4-methylthiazole <=> ADP + 4-Methyl-5-(2-phosphooxyethyl)thiazole (R04448, EC 2.7.1.50). Catalysed by hydroxyethylthiazole kinase: B5S52_06730.
Enzyme N6-(dihydrolipoyl)lysine <=> Enzyme N6-(lipoyl)lysine. Enzyme N6-(dihydrolipoyl)lysine + NAD+ <=> Enzyme N6-(lipoyl)lysine + NADH + H+ (R07618, EC 1.8.1.4). Catalysed by dihydrolipoyl dehydrogenase: B5S52_03675.
Pyridoxal <=> Pyridoxal phosphate. ATP + Pyridoxal <=> ADP + Pyridoxal phosphate (R00174, EC 2.7.1.35). Catalysed by pyridoxine kinase: B5S52_09895.
L-Methionine => S-Adenosyl-L-methionine. Orthophosphate + Diphosphate + S-Adenosyl-L-methionine <=> ATP + L-Methionine + H2O (R00177, EC 2.5.1.6). Catalysed by S-adenosylmethionine synthetase: B5S52_03000.
Nicotinamide => Nicotinate. Nicotinamide + H2O <=> Nicotinate + Ammonia (R01268, EC 3.5.1.19). Catalysed by nicotinamidase/pyrazinamidase: B5S52_11800.
Nicotinate => Nicotinate D-ribonucleotide. Nicotinate D-ribonucleotide + Diphosphate + ADP + Orthophosphate <=> Nicotinate + 5-Phospho-alpha-D-ribose 1-diphosphate + ATP + H2O + H+ (R01724, EC 6.3.4.21). Catalysed by nicotinate phosphoribosyltransferase: B5S52_12760.
Cob(I)alamin => Cobamide coenzyme. ATP + Cob(I)alamin <=> Triphosphate + Cobamide coenzyme (R01492, EC 2.5.1.17). Catalysed by cob(I)alamin adenosyltransferase: B5S52_11585.
Pyridoxine <=> Pyridoxine phosphate. ATP + Pyridoxine <=> ADP + Pyridoxine phosphate (R01909, EC 2.7.1.35). Catalysed by pyridoxine kinase: B5S52_09895.
L-Cysteine => [Enzyme]-S-sulfanylcysteine. [Enzyme]-cysteine + L-Cysteine <=> [Enzyme]-S-sulfanylcysteine + L-Alanine (R07460, EC 2.8.1.7). Catalysed by cysteine desulfurase: B5S52_06465.
Octanoic acid => [Lipoyl-carrier protein E2]-N6-octanoyl-L-lysine. ATP + Octanoic acid + Lipoyl-carrier protein E2 <=> [Lipoyl-carrier protein E2]-N6-octanoyl-L-lysine + AMP + Diphosphate (R12429, EC 6.3.1.20). Catalysed by lipoate---protein ligase: lplA (B5S52_09030).
7,8-Dihydrobiopterin => Tetrahydrobiopterin. Tetrahydrobiopterin + NADP+ <=> 7,8-Dihydrobiopterin + NADPH + H+ (R11765, EC 1.5.1.3). Catalysed by dihydrofolate reductase: folA.
THF-polyglutamate <=> THF-polyglutamate. ATP + THF-polyglutamate(n) + L-Glutamate <=> ADP + Orthophosphate + THF-polyglutamate(n+1) (R04241, EC 6.3.2.17). Catalysed by dihydrofolate synthase / folylpolyglutamate synthase: B5S52_07520.

[Other genes on the map]
B5S52_18625: SCP2 domain-containing protein [K24843]

Name of this pathway: Biosynthesis of cofactors - Pectobacterium brasiliense
KEGG pathway pbra01240

[Modules complete in this genome]
Riboflavin biosynthesis, plants and bacteria, GTP => riboflavin/FMN/FAD (M00125)
Tetrahydrofolate biosynthesis, GTP => THF (M00126)
Thiamine biosynthesis, prokaryotes, AIR (+ DXP/tyrosine) => TMP/TPP (M00127)
Adenine ribonucleotide biosynthesis, IMP => ADP,ATP (M00049)
De novo pyrimidine biosynthesis, glutamine (+ PRPP) => UMP (M00051)
Pyrimidine ribonucleotide biosynthesis, UMP => UDP/UTP,CDP/CTP (M00052)
NAD biosynthesis, aspartate => quinolinate => NAD (M00115)
Menaquinone biosynthesis, chorismate (+ polyprenyl-PP) => menaquinol (M00116)
Ubiquinone biosynthesis, prokaryotes, chorismate (+ polyprenyl-PP) => ubiquinol (M00117)
Glutathione biosynthesis, glutamate => glutathione (M00118)
Pantothenate biosynthesis, valine/L-aspartate => pantothenate (M00119)
Coenzyme A biosynthesis, pantothenate => CoA (M00120)
Heme biosynthesis, plants and bacteria, glutamate => heme (M00121)
Biotin biosynthesis, pimeloyl-ACP/CoA => biotin (M00123)
Pyridoxal phosphate biosynthesis, erythrose-4P => pyridoxal-P (M00124)
Pimeloyl-ACP biosynthesis, BioC-BioH pathway, malonyl-ACP => pimeloyl-ACP (M00572)
Siroheme biosynthesis, glutamyl-tRNA => siroheme (M00846)
Lipoic acid biosynthesis, plants and bacteria, octanoyl-ACP => dihydrolipoyl-E2/H (M00881)
Molybdenum cofactor biosynthesis, GTP => molybdenum cofactor (M00880)
Ubiquinone biosynthesis, O2-independent, prokaryotes, chorismate (+ polyprenyl-PP) => ubiquinol (M00989)
